D-galactose degradation I (Leloir pathway) in an organism or community that the file does not name
Subsystem of GCA_040096145.1 (dienerlab/2026_strain_course), a genome-scale metabolic model of an organism or community that the file does not name. It holds 14 reactions and 8 genes.

- UDP-glucose <=> UDP-galactose in the cytosol. UDPglucose 4-epimerase (EC 5.1.3.2), encoded by JBBMFH010000005_1_146.
- UDP-glucose + D-Galactose 1-phosphate <=> Glucose-1-phosphate + UDP-galactose in the cytosol. UDPglucose:alpha-D-galactose-1-phosphate uridylyltransferase (EC 2.7.7.12), encoded by JBBMFH010000005_1_145.
- Glucose-1-phosphate <=> D-glucose-6-phosphate in the cytosol. alpha-D-Glucose 1-phosphate 1,6-phosphomutase (EC 5.4.2.2), encoded by JBBMFH010000001_1_147 or JBBMFH010000001_1_163 or JBBMFH010000005_1_99.
- Glucose-1-phosphate <=> beta-D-Glucose 6-phosphate in the cytosol. alpha-D-glucose 1,6-phosphomutase (EC 5.4.2.2), encoded by JBBMFH010000001_1_147 or JBBMFH010000001_1_163 or JBBMFH010000005_1_99.
- UDP-N-acetylglucosamine <=> UDP-N-acetyl-D-galactosamine in the cytosol. UDP-N-acetyl-D-glucosamine 4-epimerase (EC 5.1.3.2), encoded by JBBMFH010000005_1_146.
- Ribose 1-phosphate <=> ribose-5-phosphate in the cytosol. D-Ribose 1,5-phosphomutase (EC 5.4.2.2), encoded by JBBMFH010000001_1_147 or JBBMFH010000001_1_163 or JBBMFH010000005_1_99 or JBBMFH010000029_1_57.
- D-Glucose <=> beta-D-Glucose in the cytosol. D-glucose 1-epimerase (EC 5.1.3.3), encoded by JBBMFH010000005_1_143.
- dTDPglucose <=> dTDP-galactose in the cytosol. dTDPglucose 4-epimerase (EC 5.1.3.2), encoded by JBBMFH010000005_1_146.
- alpha-D-Hexose 1-phosphate <=> alpha-D-Hexose 6-phosphate in the cytosol. alpha-D-Hexose 1-phosphate 1,6-phosphomutase (EC 5.4.2.2), encoded by JBBMFH010000001_1_147 or JBBMFH010000001_1_163 or JBBMFH010000005_1_99.
- beta D-Galactose <=> Galactose in the cytosol. aldose-1-epimerase (EC 5.1.3.3), encoded by JBBMFH010000005_1_143.
- ATP + Galactose => H+ + ADP + D-Galactose 1-phosphate in the cytosol. ATP:D-galactose 1-phosphotransferase (EC 2.7.1.6), encoded by JBBMFH010000005_1_144.
- Ribose 1-phosphate <=> alpha-D-Ribose 5-phosphate in the cytosol. D-Ribose 1,5-phosphomutase (EC 5.4.2.2), encoded by JBBMFH010000001_1_147 or JBBMFH010000001_1_163 or JBBMFH010000005_1_99 or JBBMFH010000029_1_57.
- ATP + beta D-Galactose => H+ + ADP + D-Galactose 1-phosphate in the cytosol. ATP:D-galactose 1-phosphotransferase (EC 2.7.1.6), encoded by JBBMFH010000005_1_144.
- ATP + alpha-D-Galactose => H+ + ADP + D-Galactose 1-phosphate in the cytosol. ATP:D-galactose 1-phosphotransferase (EC 2.7.1.6), encoded by JBBMFH010000005_1_144.

Genes: JBBMFH010000005_1_146, JBBMFH010000005_1_145, JBBMFH010000001_1_147, JBBMFH010000001_1_163, JBBMFH010000005_1_99, JBBMFH010000029_1_57, JBBMFH010000005_1_144, JBBMFH010000005_1_143